De Novo Triacylglycerol Biosynthesis TG(20:2(11Z,14Z)/22:4(7Z,10Z,13Z,16Z)/20:4(8Z,11Z,14Z,17Z)) (SMP0034789, PW035691)

Organism: Homo sapiens
Category: Metabolite Pathway / Metabolic

Summary
A triglyceride (TG, triacylglycerol, TAG, or triacylglyceride) is an ester derived from glycerol and three fatty acids. Triglycerides are the main constituents of body fat in humans and other animals, as well as vegetable fat. They are also present in the blood to enable the bidirectional transference of adipose fat and blood glucose from the liver, and are a major component of human skin oils. (Wikipedia) De novo biosynthesis of triglycerides is also known as the phosphatidic acid pathway, and it is mainly associated with the liver and adipose tissue. All membrane-localized enzymes are coloured dark green in the image. First, dihydroxyacetone phosphate (or glycerone phosphate) from glycolysis is used by the cytosolic enzyme glycerol-3-phosphate dehydrogenase [NAD(+)] to synthesize sn-glycerol 3-phosphate. Second, the mitochondrial outer membrane enzyme glycerol-3-phosphate acyltransferase esterifies an acyl-group to the sn-1 position of sn-glycerol 3-phosphate to form 1-acyl-sn-glycerol 3-phosphate (lysophosphatidic acid or LPA). The next three steps are localized to the endoplasmic reticulum membrane. The enzyme 1-acyl-sn-glycerol-3-phosphate acyltransferase converts LPA into phosphatidic acid (1,2-diacyl-sn-glycerol 3-phosphate) by esterifying an acyl-group to the sn-2 position of the glycerol backbone. Next, magnesium-dependent phosphatidate phosphatase catalyzes the conversion of phosphatidic acid into diacylglycerol. Last, the enzyme diacylglycerol O-acyltransferase synthesizes triacylglycerol from diacylglycerol and a fatty acyl-CoA.

Reactions
1. NADH + Dihydroxyacetone phosphate + Hydrogen Ion => NAD + Glycerol 3-phosphate; enzyme: Glycerol-3-phosphate dehydrogenase [NAD(+)], cytoplasmic (GPD1)
2. Eicosadienoyl-CoA + Glycerol 3-phosphate => Coenzyme A + LPA(20:2(11Z,14Z)/0:0); enzyme: Glycerol-3-phosphate acyltransferase 1, mitochondrial (GPAM)
3. Adrenoyl-CoA + LPA(20:2(11Z,14Z)/0:0) => Coenzyme A + PA(20:2(11Z,14Z)/22:4(7Z,10Z,13Z,16Z)); enzyme: 1-acyl-sn-glycerol-3-phosphate acyltransferase alpha (AGPAT1)
4. Water + PA(20:2(11Z,14Z)/22:4(7Z,10Z,13Z,16Z)) => DG(20:2(11Z,14Z)/22:4(7Z,10Z,13Z,16Z)/0:0) + Phosphate; enzyme: Phosphatidate phosphatase LPIN1 (LPIN1)
5. DG(20:2(11Z,14Z)/22:4(7Z,10Z,13Z,16Z)/0:0) + Eicosatetraenoyl-CoA => Coenzyme A + TG(20:2(11Z,14Z)/22:4(7Z,10Z,13Z,16Z)/20:4(8Z,11Z,14Z,17Z)); enzyme: Diacylglycerol O-acyltransferase 1 (DGAT1)

Linked pathways
Glycolysis via Dihydroxyacetone phosphate

Proteins
Glycerol-3-phosphate acyltransferase 1, mitochondrial (GPAM, Q9HCL2); Glycerol-3-phosphate dehydrogenase [NAD(+)], cytoplasmic (GPD1, P21695); 1-acyl-sn-glycerol-3-phosphate acyltransferase alpha (AGPAT1, Q99943); Diacylglycerol O-acyltransferase 1 (DGAT1, O75907); Phosphatidate phosphatase LPIN1 (LPIN1, Q14693)

Metabolites
Adrenoyl-CoA; Coenzyme A; DG(20:2(11Z,14Z)/22:4(7Z,10Z,13Z,16Z)/0:0); Dihydroxyacetone phosphate; Eicosadienoyl-CoA; Eicosatetraenoyl-CoA; Glycerol 3-phosphate; Hydrogen Ion; LPA(20:2(11Z,14Z)/0:0); NAD; NADH; PA(20:2(11Z,14Z)/22:4(7Z,10Z,13Z,16Z)); Phosphate; TG(20:2(11Z,14Z)/22:4(7Z,10Z,13Z,16Z)/20:4(8Z,11Z,14Z,17Z)); Water

References
PMID 18238778, PMID 21873652, PMID 16214399, PMID 8944226, PMID 24549054, PMID 7772607, PMID 14702039, PMID 17974005